Peptide metabolism in Homo sapiens (part 1 of 2)
Subsystem of blankName (saracardoso/Metabolic_Models), a genome-scale metabolic model of Homo sapiens. It holds 242 reactions.

1. Metabolism (Formation/Degradation) of AlaArgCys
   2 H2O + Alanyl-Arginyl-Cysteine -> alanine + arginine + cysteine  (cytosol) Closed in the default model.

2. Metabolism (Formation/Degradation) of ArgAlaAla
   arginine + D-alanyl-D-alanine -> H2O + Arginyl-Alanyl-Alanine  (cytosol) Closed in the default model.

3. Metabolism (Formation/Degradation) of ArgGlyGly
   arginine + Glycyl-Glycine -> H2O + Arginyl-Glycyl-Glycine  (cytosol) Closed in the default model.

4. Metabolism (Formation/Degradation) of AlaArgGly
   2 H2O + Alanyl-Arginyl-Glycine -> alanine + arginine + glycine  (cytosol) Closed in the default model.

5. Metabolism (Formation/Degradation) of AlaAsnLeu
   2 H2O + Alanyl-Asparaginyl-Leucine -> alanine + asparagine + leucine  (cytosol) Closed in the default model.

6. Metabolism (Formation/Degradation) of AlaGlyLys
   2 H2O + Alanyl-Glycyl-Lysine -> alanine + glycine + lysine  (cytosol) Closed in the default model.

7. Metabolism (Formation/Degradation) of AlaHisAla
   2 H2O + Alanyl-Histidyl-Alanine -> 2 alanine + histidine  (cytosol) Closed in the default model.

8. Metabolism (Formation/Degradation) of AlaLysThr
   2 H2O + Alanyl-Lysine-Threonine -> alanine + lysine + threonine  (cytosol) Closed in the default model.

9. Metabolism (Formation/Degradation) of ArgAlaPhe
   2 H2O + Arginyl-Alanine-Phenylalanine -> alanine + arginine + phenylalanine  (cytosol) Closed in the default model.

10. Metabolism (Formation/Degradation) of ArgAlaThr
   2 H2O + Arginyl-Alanyl-Threonine -> alanine + arginine + threonine  (cytosol) Closed in the default model.

11. Metabolism (Formation/Degradation) of ArgArg
   H2O + Arginyl-Arginine -> 2 arginine  (cytosol) Closed in the default model.

12. Metabolism (Formation/Degradation) of ArgArgLys
   2 H2O + Arginyl-Arginyl-Lysine -> 2 arginine + lysine  (cytosol) Closed in the default model.

13. Metabolism (Formation/Degradation) of ArgArgMet
   2 H2O + Arginyl-Arginyl-Metheonine -> 2 arginine + methionine  (cytosol) Closed in the default model.

14. Metabolism (Formation/Degradation) of ArgCysGly
   2 H2O + Arginyl-Cystinyl-Glycine -> arginine + cysteine + glycine  (cytosol) Closed in the default model.

15. Metabolism (Formation/Degradation) of ArgCysSer
   2 H2O + Arginyl-Cystinyl-Serine -> arginine + cysteine + serine  (cytosol) Closed in the default model.

16. Metabolism (Formation/Degradation) of ArgGluGlu
   2 H2O + Arginyl-Glutamyl-Glutamate -> arginine + 2 glutamate  (cytosol) Closed in the default model.

17. Metabolism (Formation/Degradation) of ArgGluPro
   2 H2O + Arginyl-Glutamyl-Proline -> arginine + glutamate + proline  (cytosol) Closed in the default model.

18. Metabolism (Formation/Degradation) of ArgHisThr
   2 H2O + Arginyl-Histidyl-Threonine -> arginine + histidine + threonine  (cytosol) Closed in the default model.

19. Metabolism (Formation/Degradation) of ArgLeuPhe
   2 H2O + Arginyl-Leucyl-Phenylalanine -> arginine + leucine + phenylalanine  (cytosol) Closed in the default model.

20. Metabolism (Formation/Degradation) of ArgLysAsp
   2 H2O + Arginyl-Lysyl-Aspartate -> arginine + aspartate + lysine  (cytosol) Closed in the default model.

21. Metabolism (Formation/Degradation) of ArgPheArg
   2 H2O + Arginyl-Phenylalanine-Arginine -> 2 arginine + phenylalanine  (cytosol) Closed in the default model.

22. Metabolism (Formation/Degradation) of ArgProMet
   2 H2O + Arginyl-Prolyl-Methionine -> arginine + methionine + proline  (cytosol) Closed in the default model.

23. Metabolism (Formation/Degradation) of ArgProThr
   2 H2O + Arginyl-Prolyl-Threonine -> arginine + proline + threonine  (cytosol) Closed in the default model.

24. Metabolism (Formation/Degradation) of ArgSerSer
   2 H2O + Arginyl-Seryl-Serine -> arginine + 2 serine  (cytosol) Closed in the default model.

25. Metabolism (Formation/Degradation) of ArgtyrVal
   2 H2O + Argtyrval -> arginine + tyrosine + valine  (cytosol) Closed in the default model.

26. Metabolism (Formation/Degradation) of ArgValCys
   2 H2O + Arginyl-Valyl-Cysteine -> arginine + cysteine + valine  (cytosol) Closed in the default model.

27. Metabolism (Formation/Degradation) of ArgValTrp
   2 H2O + Arginyl-Valyl-Tryptophan -> arginine + tryptophan + valine  (cytosol) Closed in the default model.

28. Metabolism (Formation/Degradation) of TrpGlyLeu
   tryptophan + Glycylleucine -> H2O + Tryptophanyl-Glycyl-Leucine  (cytosol) Closed in the default model.

29. Metabolism (Formation/Degradation) of TrpGlyPhe
   tryptophan + Glycyl-Phenylalanine -> H2O + Tryptophanyl-Glycyl-Phenylalanine  (cytosol) Closed in the default model.

30. Metabolism (Formation/Degradation) of TrpProGly
   tryptophan + L-Prolinylglycine -> H+ + H2O + Tryptophanyl-Prolyl-Glycine  (cytosol) Closed in the default model.

31. Metabolism (Formation/Degradation) of AsnAsnArg
   2 H2O + Asparaginyl-Asparaginyl-Arginine -> arginine + 2 asparagine  (cytosol) Closed in the default model.

32. Metabolism (Formation/Degradation) of AsnCysCys
   2 H2O + Asparaginyl-Cysteinyl-Cysteine -> asparagine + 2 cysteine  (cytosol) Closed in the default model.

33. Metabolism (Formation/Degradation) of AsnMetPro
   2 H2O + Asparaginyl-Methionyl-Proline -> asparagine + methionine + proline  (cytosol) Closed in the default model.

34. Metabolism (Formation/Degradation) of AsnPheAsp
   2 H2O + Asparaginyl-Phenylalanyl-Aspartate -> asparagine + aspartate + phenylalanine  (cytosol) Closed in the default model.

35. Metabolism (Formation/Degradation) of AsnPheCys
   2 H2O + Asparaginyl-Phenylalanyl-Cysteine -> asparagine + cysteine + phenylalanine  (cytosol) Closed in the default model.

36. Metabolism (Formation/Degradation) of AsntyrGly
   2 H2O + Asparaginyl-Tyrosyl-Glycine -> asparagine + glycine + tyrosine  (cytosol) Closed in the default model.

37. Metabolism (Formation/Degradation) of AsntyrPhe
   2 H2O + Asparaginyl-Tyrosyl-Phenylalanine -> asparagine + phenylalanine + tyrosine  (cytosol) Closed in the default model.

38. Metabolism (Formation/Degradation) of AsntyrThr
   2 H2O + Asparaginyl-Tyrosyl-Threonine -> asparagine + threonine + tyrosine  (cytosol) Closed in the default model.

39. Metabolism (Formation/Degradation) of AspAlaArg
   2 H2O + Asparaginyl-Alanyl-Arginine -> alanine + arginine + aspartate  (cytosol) Closed in the default model.

40. Metabolism (Formation/Degradation) of AspAsnGlu
   2 H2O + Aspartyl-Asparaginyl-Glutamate -> asparagine + aspartate + glutamate  (cytosol) Closed in the default model.

41. Metabolism (Formation/Degradation) of AspGlu
   H2O + Aspartyl-Glutamate -> aspartate + glutamate  (cytosol) Closed in the default model.

42. Metabolism (Formation/Degradation) of AspGluPro
   2 H2O + Aspartyl-Glutamyl-Proline -> aspartate + glutamate + proline  (cytosol) Closed in the default model.

43. Metabolism (Formation/Degradation) of AspGluTrp
   2 H2O + Aspartyl-Glutamyl-Tryptophan -> aspartate + glutamate + tryptophan  (cytosol) Closed in the default model.

44. Metabolism (Formation/Degradation) of AspHisCys
   2 H2O + Aspartyl-Histidyl-Cysteine -> aspartate + cysteine + histidine  (cytosol) Closed in the default model.

45. Metabolism (Formation/Degradation) of AspHisPro
   2 H2O + Aspartyl-Histidyl-Proline -> aspartate + histidine + proline  (cytosol) Closed in the default model.

46. Metabolism (Formation/Degradation) of AspLysGlu
   2 H2O + Aspartyl-Lysyl-Glutamate -> aspartate + glutamate + lysine  (cytosol) Closed in the default model.

47. Metabolism (Formation/Degradation) of AspLysHis
   2 H2O + Aspartyl-Lysyl-Histidine -> aspartate + histidine + lysine  (cytosol) Closed in the default model.

48. Metabolism (Formation/Degradation) of AspMetAsp
   2 H2O + Aspartyl-Methionyl-Aspartate -> 2 aspartate + methionine  (cytosol) Closed in the default model.

49. Metabolism (Formation/Degradation) of AspProLys
   2 H2O + Aspartyl-Prolyl-Lysine -> aspartate + lysine + proline  (cytosol) Closed in the default model.

50. Metabolism (Formation/Degradation) of AspValAsn
   2 H2O + Aspartyl-Valyl-Asparagine -> asparagine + aspartate + valine  (cytosol) Closed in the default model.

51. Metabolism (Formation/Degradation) of CysAsnMet
   2 H2O + Cystyl-Asparaginyl-Methionine -> asparagine + cysteine + methionine  (cytosol) Closed in the default model.

52. Metabolism (Formation/Degradation) of CysAspPhe
   2 H2O + Cystyl-Aspartyl-Phenylalanine -> aspartate + cysteine + phenylalanine  (cytosol) Closed in the default model.

53. Metabolism (Formation/Degradation) of CysCys
   H2O + Cystyl-Cysteine -> 2 cysteine  (cytosol) Closed in the default model.

54. Metabolism (Formation/Degradation) of CysGlnMet
   2 H2O + Cystyl-Glutaminyl-Methionine -> cysteine + glutamine + methionine  (cytosol) Closed in the default model.

55. Metabolism (Formation/Degradation) of CysGluHis
   2 H2O + Cystyl-Glutamyl-Histidine -> cysteine + glutamate + histidine  (cytosol) Closed in the default model.

56. Metabolism (Formation/Degradation) of CysGluTrp
   2 H2O + Cystyl-Glutamyl-Tryptophan -> cysteine + glutamate + tryptophan  (cytosol) Closed in the default model.

57. Metabolism (Formation/Degradation) of CysLeuThr
   2 H2O + Cystyl-Leucyl-Threonine -> cysteine + leucine + threonine  (cytosol) Closed in the default model.

58. Metabolism (Formation/Degradation) of CysSerMet
   2 H2O + Cystyl-Seryl-Methionine -> cysteine + methionine + serine  (cytosol) Closed in the default model.

59. Metabolism (Formation/Degradation) of CystyrAsn
   2 H2O + Cystyl-Tyrosyl-Asparagine -> asparagine + cysteine + tyrosine  (cytosol) Closed in the default model.

60. Metabolism (Formation/Degradation) of GlnAsnGln
   2 H2O + Glutaminyl-Asparaginyl-Glutamine -> asparagine + 2 glutamine  (cytosol) Closed in the default model.

61. Metabolism (Formation/Degradation) of GlnHisHis
   2 H2O + Glutaminyl-Histidyl-Histidine -> glutamine + 2 histidine  (cytosol) Closed in the default model.

62. Metabolism (Formation/Degradation) of GlnHisLys
   2 H2O + Glutaminyl-Histidyl-Lysine -> glutamine + histidine + lysine  (cytosol) Closed in the default model.

63. Metabolism (Formation/Degradation) of GlnLysLys
   2 H2O + Glutaminyl-Lysyl-Lysine -> glutamine + 2 lysine  (cytosol) Closed in the default model.

64. Metabolism (Formation/Degradation) of GlnLysTrp
   2 H2O + Glutaminyl-Lysyl-Tryptophan -> glutamine + lysine + tryptophan  (cytosol) Closed in the default model.

65. Metabolism (Formation/Degradation) of GlnProGlu
   2 H2O + Glutaminyl-Prolyl-Glutamate -> glutamate + glutamine + proline  (cytosol) Closed in the default model.

66. Metabolism (Formation/Degradation) of GlnTrpGlu
   2 H2O + Glutaminyl-Tryptophanyl-Glutamate -> glutamate + glutamine + tryptophan  (cytosol) Closed in the default model.

67. Metabolism (Formation/Degradation) of GlntyrLeu
   2 H2O + Glutaminyl-Tyrosyl-Leucine -> glutamine + leucine + tyrosine  (cytosol) Closed in the default model.

68. Metabolism (Formation/Degradation) of GluArgLeu
   2 H2O + Glutaminyl-Arginyl-Leucine -> arginine + glutamate + leucine  (cytosol) Closed in the default model.

69. Metabolism (Formation/Degradation) of GluAsnLeu
   2 H2O + Glutaminyl-Asparaginyl-Leucine -> asparagine + glutamate + leucine  (cytosol) Closed in the default model.

70. Metabolism (Formation/Degradation) of GluGlu
   H2O + Glutamyl-Glutamate -> 2 glutamate  (cytosol) Closed in the default model.

71. Metabolism (Formation/Degradation) of GluIleLys
   2 H2O + Glutamyl-Isoleucyl-Lysine -> glutamate + isoleucine + lysine  (cytosol) Closed in the default model.

72. Metabolism (Formation/Degradation) of GluLeu
   H2O + Glutamyl-Leucine -> glutamate + leucine  (cytosol) Closed in the default model.

73. Metabolism (Formation/Degradation) of GluMet
   H2O + Glutamyl-Methionine -> glutamate + methionine  (cytosol) Closed in the default model.

74. Metabolism (Formation/Degradation) of GluMetHis
   2 H2O + Glutamyl-Methioninyl-Histidine -> glutamate + histidine + methionine  (cytosol) Closed in the default model.

75. Metabolism (Formation/Degradation) of GluThr
   H2O + Glutamyl-Threonine -> glutamate + threonine  (cytosol) Closed in the default model.

76. Metabolism (Formation/Degradation) of GluThrLys
   2 H2O + Glutamyl-Threonyl-Lysine -> glutamate + lysine + threonine  (cytosol) Closed in the default model.

77. Metabolism (Formation/Degradation) of GluTrpAla
   2 H2O + Glutamyl-Tryptophanyl-Alanine -> alanine + glutamate + tryptophan  (cytosol) Closed in the default model.

78. Metabolism (Formation/Degradation) of GlyHisAsn
   2 H2O + Glycyl-Histidyl-Asparagine -> asparagine + glycine + histidine  (cytosol) Closed in the default model.

79. Metabolism (Formation/Degradation) of GlyHisLys
   2 H2O + Glycyl-Histidyl-Lysine -> glycine + histidine + lysine  (cytosol) Closed in the default model.

80. Metabolism (Formation/Degradation) of GlyLysCys
   2 H2O + Glycyl-Lysyl-Cysteine -> cysteine + glycine + lysine  (cytosol) Closed in the default model.

81. Metabolism (Formation/Degradation) of GlyLysPhe
   2 H2O + Glycyl-Lysyl-Phenylalanine -> glycine + lysine + phenylalanine  (cytosol) Closed in the default model.

82. Metabolism (Formation/Degradation) of GlytyrLys
   2 H2O + Glycyl-Tyrosyl-Lysine -> glycine + lysine + tyrosine  (cytosol) Closed in the default model.

83. Metabolism (Formation/Degradation) of GlyValHis
   2 H2O + Glycyl-Valyl-Histidine -> glycine + histidine + valine  (cytosol) Closed in the default model.

84. Metabolism (Formation/Degradation) of HisArgCys
   2 H2O + Histidyl-Arginyl-Cysteine -> arginine + cysteine + histidine  (cytosol) Closed in the default model.

85. Metabolism (Formation/Degradation) of HisArgSer
   2 H2O + Histidyl-Arginyl-Serine -> arginine + histidine + serine  (cytosol) Closed in the default model.

86. Metabolism (Formation/Degradation) of HisAsp
   H2O + Histidyl-Aspartate -> aspartate + histidine  (cytosol) Closed in the default model.

87. Metabolism (Formation/Degradation) of HisCysCys
   2 H2O + Histidyl-Cystyl-Cysteine -> 2 cysteine + histidine  (cytosol) Closed in the default model.

88. Metabolism (Formation/Degradation) of HisGlnAla
   2 H2O + Histidyl-Glutaminyl-Alanine -> alanine + glutamine + histidine  (cytosol) Closed in the default model.

89. Metabolism (Formation/Degradation) of HisGlu
   H2O + Histidyl-Glutamate -> glutamate + histidine  (cytosol) Closed in the default model.

90. Metabolism (Formation/Degradation) of HisGluGln
   2 H2O + Histidyl-Glutamyl-Glutamine -> glutamate + glutamine + histidine  (cytosol) Closed in the default model.

91. Metabolism (Formation/Degradation) of HisGlyLys
   2 H2O + Histidyl-Lysyl-Lysine -> glycine + histidine + lysine  (cytosol) Closed in the default model.

92. Metabolism (Formation/Degradation) of HisHisLys
   2 H2O + Histidyl-Histidyl-Lysine -> 2 histidine + lysine  (cytosol) Closed in the default model.

93. Metabolism (Formation/Degradation) of HisLysAla
   2 H2O + Histidyl-Lysyl-Alanine -> alanine + histidine + lysine  (cytosol) Closed in the default model.

94. Metabolism (Formation/Degradation) of HisLysGlu
   2 H2O + Histidyl-Lysyl-Glutamate -> glutamate + histidine + lysine  (cytosol) Closed in the default model.

95. Metabolism (Formation/Degradation) of HisLysIle
   2 H2O + Histidyl-Lysyl-Isoleucine -> histidine + isoleucine + lysine  (cytosol) Closed in the default model.

96. Metabolism (Formation/Degradation) of HisLysThr
   2 H2O + Histidyl-Lysyl-Threonine -> histidine + lysine + threonine  (cytosol) Closed in the default model.

97. Metabolism (Formation/Degradation) of HisLysVal
   2 H2O + Histidyl-Lysyl-Valine -> histidine + lysine + valine  (cytosol) Closed in the default model.

98. Metabolism (Formation/Degradation) of HisMet
   H2O + Histidyl-Methionine -> histidine + methionine  (cytosol) Closed in the default model.

99. Metabolism (Formation/Degradation) of HisMetGln
   2 H2O + Histidyl-Methionyl-Glutamine -> glutamine + histidine + methionine  (cytosol) Closed in the default model.

100. Metabolism (Formation/Degradation) of HisPheArg
   2 H2O + Histidyl-Phenylalanyl-Arginine -> arginine + histidine + phenylalanine  (cytosol) Closed in the default model.

101. Metabolism (Formation/Degradation) of HisProLys
   2 H2O + Histidyl-Prolyl-Lysine -> histidine + lysine + proline  (cytosol) Closed in the default model.

102. Metabolism (Formation/Degradation) of HisTrpHis
   2 H2O + Histidyl-Tryptophanyl-Histidine -> 2 histidine + tryptophan  (cytosol) Closed in the default model.

103. Metabolism (Formation/Degradation) of IleArgIle
   2 H2O + Isoleucyl-Arginyl-Isoleucine -> arginine + 2 isoleucine  (cytosol) Closed in the default model.

104. Metabolism (Formation/Degradation) of IleAsnHis
   2 H2O + Isoleucyl-Asparaginyl-Histidine -> asparagine + histidine + isoleucine  (cytosol) Closed in the default model.

105. Metabolism (Formation/Degradation) of IleAsp
   H2O + Isolecyl-Aspartate -> aspartate + isoleucine  (cytosol) Closed in the default model.

106. Metabolism (Formation/Degradation) of IleGlnGlu
   2 H2O + Isolecyl-Glutaminyl-Glutamate -> glutamate + glutamine + isoleucine  (cytosol) Closed in the default model.

107. Metabolism (Formation/Degradation) of IleGlyArg
   2 H2O + Isolecyl-Glycyl-Arginine -> arginine + glycine + isoleucine  (cytosol) Closed in the default model.

108. Metabolism (Formation/Degradation) of IleProLys
   2 H2O + Isolecyl-Prolyl-Lysine -> isoleucine + lysine + proline  (cytosol) Closed in the default model.

109. Metabolism (Formation/Degradation) of IleSerArg
   2 H2O + Isolecyl-Seryl-Arginine -> arginine + isoleucine + serine  (cytosol) Closed in the default model.

110. Metabolism (Formation/Degradation) of IleTrptyr
   2 H2O + Isolecyl-Tryptophanyl-Tyrosine -> isoleucine + tryptophan + tyrosine  (cytosol) Closed in the default model.

111. Metabolism (Formation/Degradation) of LeuAlaArg
   2 H2O + Leucyl-Alanyl-Arginine -> alanine + arginine + leucine  (cytosol) Closed in the default model.

112. Metabolism (Formation/Degradation) of LeuAsnAsp
   2 H2O + Leucyl-Asparaginyl-Aspartate -> asparagine + aspartate + leucine  (cytosol) Closed in the default model.

113. Metabolism (Formation/Degradation) of LeuAspLys
   2 H2O + Leucyl-Aspartyl-Lysine -> aspartate + leucine + lysine  (cytosol) Closed in the default model.

114. Metabolism (Formation/Degradation) of LeuLeuTrp
   2 H2O + Leucyl-Leucyl-Tryptophan -> 2 leucine + tryptophan  (cytosol) Closed in the default model.

115. Metabolism (Formation/Degradation) of LeuPro
   H2O + Leucyl-Proline -> leucine + proline  (cytosol) Closed in the default model.

116. Metabolism (Formation/Degradation) of LeuProArg
   2 H2O + Leucyl-Prolyl-Arginine -> arginine + leucine + proline  (cytosol) Closed in the default model.

117. Metabolism (Formation/Degradation) of LeuSerTrp
   2 H2O + Leucyl-Seryl-Tryptophan -> leucine + serine + tryptophan  (cytosol) Closed in the default model.

118. Metabolism (Formation/Degradation) of LeuTrp
   H2O + Leucyl-Tryptophan -> leucine + tryptophan  (cytosol) Closed in the default model.

119. Metabolism (Formation/Degradation) of LeuTrpArg
   2 H2O + Leucyl-Tryptophanyl-Arginine -> arginine + leucine + tryptophan  (cytosol) Closed in the default model.

120. Metabolism (Formation/Degradation) of Leutyrtyr
   2 H2O + Leucyl-Tyrosyl-Tyrosine -> leucine + 2 tyrosine  (cytosol) Closed in the default model.

121. Metabolism (Formation/Degradation) of LeuVal
   H2O + Leucyl-Valine -> leucine + valine  (cytosol) Closed in the default model.

122. Metabolism (Formation/Degradation) of LysArgLeu
   H+ + 2 H2O + Lysyl-Arginyl-Leucine -> arginine + leucine + lysine  (cytosol) Closed in the default model.

123. Metabolism (Formation/Degradation) of LysCysHis
   2 H2O + Lysyl-Cysteinyl-Histidine -> cysteine + histidine + lysine  (cytosol) Closed in the default model.